# Cardiolipin Biosynthesis CL(14:0/18:0/20:2(11Z,14Z)/20:4(5Z,8Z,11Z,14Z)) (SMP0200677)

Organism: Homo sapiens
Category: Metabolite Pathway / Metabolic

## Reactions among these elements
1. Dihydroxyacetone phosphate + NADH => Glycerol 3-phosphate + NAD; catalysed by Glycerol-3-phosphate dehydrogenase [NAD(+)], cytoplasmic (GPD1)
2. CDP-DG(14:0/18:0) + Glycerol 3-phosphate => PGP(14:0/18:0) + Cytidine monophosphate; catalysed by CDP-diacylglycerol--glycerol-3-phosphate 3-phosphatidyltransferase, mitochondrial
3. Tetradecanoyl-CoA  + Glycerol 3-phosphate => Coenzyme A + LysoPA(14:0/0:0); catalysed by Glycerol-3-phosphate acyltransferase (GPAM), glycerol-3-phosphate acyltransferase
4. LysoPA(14:0/0:0) + Stearoyl-CoA => Coenzyme A + PA(14:0/18:0); catalysed by 1-Acyl-sn-glycerol-3-phosphate acyltransferase epsilon

## Proteins
Glycerol-3-phosphate dehydrogenase [NAD(+)], cytoplasmic (GPD1, P21695); 1-Acyl-sn-glycerol-3-phosphate acyltransferase epsilon (AGPAT5, Q9NUQ2); Phosphatidate cytidylyltransferase 2 (CDS2, O95674); CDP-diacylglycerol--glycerol-3-phosphate 3-phosphatidyltransferase, mitochondrial (PGS1, Q32NB8); Phosphatidylglycerophosphatase and protein-tyrosine phosphatase 1 (PTPMT1, Q8WUK0); Cardiolipin synthase (CRLS1, Q9UJA2); Glycerol-3-phosphate acyltransferase

## Genes in the diagram
GPAM

## Metabolites
CDP-DG(14:0/18:0); Coenzyme A; Cytidine monophosphate; Cytidine triphosphate; Dihydroxyacetone phosphate; Glycerol 3-phosphate; Hydrogen Ion; LysoPA(14:0/0:0); NAD; NADH; PA(14:0/18:0); PG(16:0/16:0); PGP(14:0/18:0); Phosphate; Pyrophosphate; Stearoyl-CoA; Tetradecanoyl-CoA ; Water

## Summary
Cardiolipin (CL) is an important component of the inner mitochondrial membrane where it constitutes about 20% of the total lipid composition. It is essential for the optimal function of numerous enzymes that are involved in mitochondrial energy metabolism (Wikipedia). Cardiolipin biosynthesis occurs mainly in the mitochondria, but there also exists an alternative synthesis route for CDP-diacylglycerol that takes place in the endoplasmic reticulum. This second route may supplement this pathway. All membrane-localized enzymes are coloured dark green in the image. First, dihydroxyacetone phosphate (or glycerone phosphate) from glycolysis is used by the cytosolic enzyme glycerol-3-phosphate dehydrogenase [NAD(+)] to synthesize sn-glycerol 3-phosphate. Second, the mitochondrial outer membrane enzyme glycerol-3-phosphate acyltransferase esterifies an acyl-group to the sn-1 position of sn-glycerol 3-phosphate to form 1-acyl-sn-glycerol 3-phosphate (lysophosphatidic acid or LPA). Third, the enzyme 1-acyl-sn-glycerol-3-phosphate acyltransferase converts LPA into phosphatidic acid (PA or 1,2-diacyl-sn-glycerol 3-phosphate) by esterifying an acyl-group to the sn-2 position of the glycerol backbone. PA is then transferred to the inner mitochondrial membrane to continue cardiolipin synthesis. Fourth, magnesium-dependent phosphatidate cytidylyltransferase catalyzes the conversion of PA into CDP-diacylglycerol. Fifth, CDP-diacylglycerol--glycerol-3-phosphate 3-phosphatidyltransferase synthesizes phosphatidylglycerophosphate (PGP). Sixth, phosphatidylglycerophosphatase and protein-tyrosine phosphatase dephosphorylates PGP to form phosphatidylglycerol (PG). Last, cardiolipin synthase catalyzes the synthesis of cardiolipin by transferring a phosphatidyl group from a second CDP-diacylglycerol to PG. It requires a divalent metal cation cofactor.

## References
PMID 16678169, PMID 21173190, PMID 22409430, PMID 16460752, PMID 24549054, PMID 7772607, PMID 14702039, PMID 17974005